AGORA2 Staphylococcus hominis subsp hominis ZBW5, a genome-scale metabolic model of Staphylococcus hominis subsp hominis ZBW5: subsystems with one or two reactions

Polycyclic aromatic hydrocarbon degradation
1. Salicylate hydroxylase (EC 1.14.13.1) (1H2NPTH)
   1-Hydroxy-2-naphthoate + 2 proton + Nicotinamide adenine dinucleotide - reduced + O2 => 1,2-Naphthalenediol + Carbon dioxide + Water + Nicotinamide adenine dinucleotide  (cytosol)
   Genes: A11W_RS0102205
2. salicylate,NADH:oxygen oxidoreductase (1-hydroxylating, decarboxylating) (SALCACD), EC 1.14.13.1
   proton + Nicotinamide adenine dinucleotide - reduced + O2 + Salicylic acid, o-Hydroxybenzoic acid => Catechol + Carbon dioxide + Water + Nicotinamide adenine dinucleotide  (cytosol)
   Genes: A11W_RS0102205

Benzoate degradation
1. 4-oxalocrotonate tautomerase (2HMCOXT), EC 5.3.2.6
   2-Hydroxymuconate <=> 4-Oxalocrotonate  (cytosol)
   Genes: A11W_RS0100940 or WP_017174682.1
2. 4-carboxymuconolactone decarboxylase (CMLDC), EC 4.1.1.44
   2-Carboxy-2,5-dihydro-5-oxofuran-2-acetate + proton => 5-Oxo-4,5-dihydrofuran-2-acetate + Carbon dioxide  (cytosol)
   Genes: WP_017174689.1

Zeatin biosynthesis
1. 2-Isopentenyl-diphosphate:ATP delta2-isopentenyltransferase (2IPDPIPT)
   ATP + Dimethylallyl diphosphate + proton <=> Isopentenyladenosine-5-triphosphate + Diphosphate  (cytosol)
   Genes: WP_017176409.1 or A11W_RS0111780
2. 2-Isopentenyl-diphosphate:ADP delta2-isopentenyltransferase (IPDPIPT)
   ADP + Dimethylallyl diphosphate + proton <=> Isopnetenyladenosine-5-diphosphate + Diphosphate  (cytosol)
   Genes: A11W_RS0111780 or WP_017176409.1

D-Arginine and D-ornithine metabolism
1. D-Arginine:2-oxoglutarate aminotransferase (2OGAT)
   2-Oxocarboxylate + D-arginine <=> 5-Guanidino-2-oxopentanoate + D-Amino acid + proton  (cytosol)
   Genes: WP_002488018.1
2. D-Ornithine:2-oxoglutarate aminotransferase (OGAT)
   2-Oxocarboxylate + D-ornithinium(1+) <=> 5-amino-2-oxopentanoic acid + D-Amino acid + proton  (cytosol)
   Genes: WP_002488018.1

Toluene degradation
1. (3S)-3-Hydroxyacyl-CoA:NAD+ oxidoreductase (3HACOAOR)
   (Hydroxymethylphenyl)succinyl-CoA + Nicotinamide adenine dinucleotide <=> Benzoylsuccinyl-CoA + proton + Nicotinamide adenine dinucleotide - reduced  (cytosol)
   Genes: A11W_RS0102365 or WP_017174916.1 or A11W_RS0106950
2. 4-Carboxymethyl-4-methylbut-2-en-1,4-olide methylmutase (CMMBMM)
   4-Methylmuconolactone <=> 3-Methylmuconolactone  (cytosol)
   Genes: purE [WP_002448044.1]

Aminobenzoate degradation
1. 4-Nitrophenyl phosphate phosphohydrolase (4NTPPH2), EC 3.1.3.1, 3.1.3.2, 3.1.3.41
   4-nitrophenyl phosphate(2-) + Water => proton + hydrogenphosphate + 4-Hydroxynitrobenzene, p-Nitrophenol  (cytosol)
   Genes: uptA [WP_002448460.1] or WP_017175469.1 or A11W_RS0105765
2. Acylamide aminohydrolase (BZAMAH), EC 3.5.1.4
   Benzamide + Water => benzoate + Ammonium  (cytosol)
   Genes: A11W_RS0104540

Plant polysaccharide degradation
1. UDP-apiose:apigenin 7-O-beta-D-glucoside 2-O-beta-D-apiofuranosyltransferase (ABGAFT)
   Apigenin 7-O-beta-D-glucoside + UDP-apiose <=> Apigenin 7-O-[beta-D-apiosyl-(1->2)-beta-D-glucoside] + proton + UDP  (cytosol)
   Genes: A11W_RS0110180
2. sucrose hydrolyzing enzyme (SUCR), EC 3.2.1.26
   Water + Sucrose => D-Fructose + D-glucose  (cytosol)
   Genes: WP_017176265.1

Steroid metabolism
1. Acetyl-CoA:cortisol O-acetyltransferase (ACCOACORAT)
   Acetyl-CoA + cortisol <=> Coenzyme A + Hydrocortisone acetate  (cytosol)
   Genes: WP_017175307.1
2. 3alpha,7alpha,24-trihydroxy-5beta-cholestanoyl-CoA oxidoreductase (NAD) (CE5166OR)
   25(S)-trihydroxycoprostanoyl-CoA + Nicotinamide adenine dinucleotide <=> 3a,7a-Dihydroxy-5b-24-oxocholestanoyl-CoA + proton + Nicotinamide adenine dinucleotide - reduced  (cytosol)
   Genes: WP_017174916.1 or A11W_RS0102365 or A11W_RS0106950

N-glycan degradation
1. CMP-N-acetylneuraminate:alpha-N-acetylneuraminyl-2,3-beta-D-galactoside alpha-2,8-N-acetylneuraminyltransferase (ANANBGANANT)
   CMP-N-acetyl-beta-neuraminate(2-) + alpha-N-acetylneuraminosyl-(2->3)-beta-D-galactosyl-(1->4)-beta-D-glucosylceramide(1-) <=> CMP + GD3 + proton  (cytosol)
   Genes: A11W_RS0110730
2. CMP-N-acetylneuraminate:alpha-N-acetylneuraminyl-2,3-beta-D-galactoside alpha-2,8-N-acetylneuraminyltransferase (ANANGAANT)
   alpha-N-Acetylneuraminyl-2,3-beta-D-galactosyl-R + CMP-N-acetyl-beta-neuraminate(2-) <=> alpha-N-Acetylneuraminyl-2,8-alpha-N-acetylneuraminyl-2,3-beta-D- galactosyl-R + CMP + proton  (cytosol)
   Genes: A11W_RS0110730

Indole alkaloid biosynthesis
1. 17-O-acetylnorajmaline:NADP+ oxidoreductase (ANOR)
   17-O-Acetylnorajmaline + Nicotinamide adenine dinucleotide phosphate <=> 1,2-Dihydrovomilenine + 2 proton + Nicotinamide adenine dinucleotide phosphate - reduced  (cytosol)
   Genes: WP_017175452.1

Atrazine degradation
1. biuret amidohydrolase (BUAMDH)
   Biuret + Water <=> Allophanate + Ammonium  (cytosol)
   Genes: A11W_RS0107580 or WP_017174568.1 or def [WP_002448106.1] or A11W_RS0100235
2. Biuret amidohydrolase (BURTADH)
   Biuret + Water + proton <=> Carbon dioxide + Ammonium + Urea  (cytosol)
   Genes: A11W_RS0100235 or def [WP_002448106.1] or A11W_RS0107580 or WP_017174568.1

C5-branched dibasic acid metabolism
1. (3S)-citryl-CoA oxaloacetate-lyase (acetyl-CoA-forming) (CCOAOAAL)
   (3S)-Citryl-CoA <=> Acetyl-CoA + proton + Oxaloacetate  (cytosol)
   Genes: A11W_RS0108870 or WP_017175958.1
2. methyloxaloacetate carboxy-lyase (2-oxobutanoate-forming) (MOACL)
   2-Oxobutanoate + Carbon dioxide <=> proton + Methyloxaloacetate  (cytosol)
   Genes: WP_017176050.1 or A11W_RS0109390

Oxidative phosphorylation
1. Cytochrome Cbb3 oxidase (Ubiquinol) (CCOuq), EC 1.10.3.10
   4 proton [cytosol] + 0.5 O2 [cytosol] + Ubiquinol-8 [cytosol] => Water [cytosol] + 4 proton [extracellular space] + Ubiquinone-8 [cytosol]
   Genes: 1185421.3.1503_12.peg or 1185421.3.1504_11.peg or 1185421.3.1505_9.peg or 1185421.3.1506_10.peg
2. Inorganic Diphosphatase (PPA), EC 3.6.1.1
   Water + Diphosphate => proton + 2 hydrogenphosphate  (cytosol)
   Genes: A11W_RS0104420 or WP_017175256.1

Nicotine degradation
1. 2,3-Dimethylmalate pyruvate-lyase (DMMPL)
   2,3-Dimethylmalate <=> Propionate + Pyruvate  (cytosol)
   Genes: WP_017175785.1
2. Methylitaconate delta2-delta3-isomerase (MACNTDI)
   Methylitaconate <=> 2,3-Dimethylmaleate  (cytosol)
   Genes: WP_017174966.1

tRNA Charging
1. glutamyl-tRNA reductase (GLUTRR), EC 1.2.1.70
   L-Glutamyl-tRNA(Glu) + proton + Nicotinamide adenine dinucleotide phosphate - reduced => L-Glutamate 1-semialdehyde + Nicotinamide adenine dinucleotide phosphate + tRNA (Glu)  (cytosol)
   Genes: WP_002488006.1 or A11W_RS0110055
2. Glutamyl-tRNA synthetase (GLUTRS), EC 6.1.1.17
   ATP + L-glutamate + tRNA (Glu) => AMP + L-Glutamyl-tRNA(Glu) + Diphosphate  (cytosol)
   Genes: A11W_RS0104710

Arachidonic acid metabolism
1. Glutathione Peroxidase (HMR_0960), EC 1.11.1.9
   5(S)-HPETE(1-) + 2 Reduced glutathione => 5(S)-HETE + Oxidized glutathione + Water  (cytosol)
   Genes: EGX58_RS00260 [WP_002448833.1]

Bile acid synthesis
1. 24-Hydroxycholesterol 7Alpha-Hydroxylase (HMR_1737), EC 1.14.13.99
   proton + Nicotinamide adenine dinucleotide phosphate - reduced + O2 + (24S)-24-hydroxycholesterol => Water + Nicotinamide adenine dinucleotide phosphate + (24S)-7alpha,24-dihydroxycholesterol  (cytosol)
   Genes: WP_017174730.1 or A11W_RS0105725
2. Alcohol Dehydrogenase Bile Acid Biosynthesis (r0739)
   Nicotinamide adenine dinucleotide + 5beta-cholestane-3alpha,7alpha,26-triol <=> proton + Nicotinamide adenine dinucleotide - reduced + 3alpha,7alpha-dihydroxy-5beta-cholestan-26-al  (cytosol)
   Genes: WP_017175378.1 or WP_017174783.1 or WP_017175067.1

Biosynthesis of siderophore group nonribosomal peptides
1. isochorismatase (ICHORT), EC 3.3.2.1
   Water + Isochorismate => 2,3-Dihydro-2,3-dihydroxybenzoate + Pyruvate  (cytosol)
   Genes: EGX58_RS08535 [WP_002450084.1]

Lipopolysaccharide biosynthesis
1. 3-deoxy-manno-octulosonate cytidylyltransferase (KDOCT2), EC 2.7.7.38
   CTP + 3-Deoxy-D-manno-2-octulosonate => CMP-3-deoxy-D-manno-octulosonate + Diphosphate  (cytosol)
   Genes: WP_017174605.1 or A11W_RS0100465

Taurine and hypotaurine metabolism
1. 3-Sulfoalanine Carboxy-Lyase (LCYSTCBOXL), EC 4.1.1.15, 4.1.1.29
   L-cysteate(1-) + proton => Carbon dioxide + Taurine  (cytosol)
   Genes: A11W_RS0111945
2. L-arginine:taurine amidinotransferase (TAUAT)
   L-arginine + Taurine <=> Ornithine + Taurocyamine  (cytosol)
   Genes: WP_017176366.1 or A11W_RS0111415

Ascorbate and aldarate metabolism
1. L-Gulono-1,4-lactone lactonohydrolase (LGCN14LACH)
   L-gulono-1,4-lactone + Water <=> L-gulonate + proton  (cytosol)
   Genes: WP_002449969.1

Histone phosphorylation
1. [Protein]-L-serine epimerase (LSERE)
   Protein serine <=> [Protein]-D-serine  (cytosol)
   Genes: A11W_RS0107330 or WP_002450014.1
2. ATP:protein-L-histidine N(pi)-phosphotransferase (PHPT)
   ATP + Protein histidine => ADP + proton + Protein N-pros-phosphohistidine  (cytosol)
   Genes: A11W_RS0109870 or WP_017176115.1

Limonene and pinene degradation
1. cis-2-Methyl-5-isopropylhexa-2,5-dienal dehydrogenase (MIPHDDH)
   cis-2-Methyl-5-isopropylhexa-2,5-dienal + Water + Nicotinamide adenine dinucleotide <=> cis-2-Methyl-5-isopropylhexa-2,5-dienoic acid + 2 proton + Nicotinamide adenine dinucleotide - reduced  (cytosol)
   Genes: A11W_RS0101060 or WP_017174705.1
2. trans-2-Methyl-5-isopropylhexa-2,5-dienal dehydrogenase (TMIPHDH)
   Water + Nicotinamide adenine dinucleotide + trans-2-Methyl-5-isopropylhexa-2,5-dienal <=> 2 proton + Nicotinamide adenine dinucleotide - reduced + trans-2-Methyl-5-isopropylhexa-2,5-dienoic acid  (cytosol)
   Genes: WP_017174705.1 or A11W_RS0101060

Nitrogen metabolism
1. nitric oxide dioxygenase (NODOx), EC 1.14.12.17
   Nicotinamide adenine dinucleotide - reduced + 2 Nitric oxide + 2 O2 => proton + Nicotinamide adenine dinucleotide + 2 Nitrate  (cytosol)
   Genes: 1185421.3.1501_87.peg
2. nitric oxide dioxygenase (NODOy), EC 1.14.12.17
   Nicotinamide adenine dinucleotide phosphate - reduced + 2 Nitric oxide + 2 O2 => proton + Nicotinamide adenine dinucleotide phosphate + 2 Nitrate  (cytosol)
   Genes: 1185421.3.1501_87.peg

Cyanoamino acid metabolism
1. (Z)-phenylacetaldehyde-oxime hydro-lyase (PACALDOHL)
   (Z)-Phenylacetaldehyde oxime <=> Benzyl cyanide + Water  (cytosol)
   Genes: WP_017174797.1 or A11W_RS0101585 or WP_017174710.1 or WP_017175374.1

Lipoate metabolism
1. RE1944 (RE1944C), EC 2.3.1.65
   ATP + Lipoate <=> lipoyl-AMP(1-) + Diphosphate  (cytosol)
   Genes: A11W_RS0107860

Isoquinoline alkaloid biosynthesis
1. S-Adenosyl-L-methionine:unsaturated-phospholipid methyltransferase (SALMMT)
   S-Adenosyl-L-methionine + Phospholipid olefinic fatty acid <=> S-Adenosyl-L-homocysteine + proton + Phospholipid methylene fatty acid  (cytosol)
   Genes: A11W_RS0110930

Others
1. triphosphoribosyl-dephospho-CoA synthase (TPRDPCOAS)
   ATP + Dephospho-CoA + proton <=> Adenine + 2-(5-triphosphoribosyl)-3-dephospho-CoA  (cytosol)
   Genes: WP_017175128.1 or A11W_RS0100150 or A11W_RS0103670
2. Peptide-methionine thioredoxin-disulfide S-oxidoreductase (TRDOXOX)
   Water + Peptide-L-methionine + Oxidized thioredoxin <=> Peptide-L-methionine (R)-S-oxide + Reduced thioredoxin  (cytosol)
   Genes: A11W_RS0111125